Glucosinolate biosynthesis in Bifidobacterium bifidum (strain PRL2010)
Subsystem of Path2Models BMID000000141047, a genome-scale metabolic model of Bifidobacterium bifidum (strain PRL2010). It holds 3 reactions and 3 genes.
The model assigns no subsystems; reactions are grouped by the KEGG pathway of their KEGG reaction, so a group may be only a fragment of its pathway. Arrows are two-way because the pipeline did not curate directions.

reaction | equation | compartment | EC | gene rule | PMID
L-Valine:2-oxoglutarate aminotransferase | 3-methyl-2-oxobutanoate + L-glutamate <-> L-valine zwitterion + 2-oxoglutarate | intracellular | 2.6.1.42, 2.6.1.6 | BBPR_0832 or BBPR_0840 or MetaCyc_GHBC_801_MONOMER | -
L-Isoleucine:2-oxoglutarate aminotransferase | 2-oxoglutarate + L-isoleucine zwitterion <-> (S)-3-methyl-2-oxovalerate + L-glutamate | intracellular | 2.6.1.42, 2.6.1.67 | BBPR_0832 or MetaCyc_GHBC_801_MONOMER | -
L-Leucine:2-oxoglutarate aminotransferase | 4-methyl-2-oxopentanoate + L-glutamate <-> L-leucine zwitterion + 2-oxoglutarate | intracellular | 2.6.1.42, 2.6.1.6, 2.6.1.67 | BBPR_0832 or MetaCyc_GHBC_801_MONOMER | -